One subsystem of output_orthofinder_from_UTI89 (PaulineGHG/aucomana), a genome-scale metabolic model of an organism or community that the file does not name: 5 reactions and 6 genes.

1. homoserine O-succinyltransferase
   L-homoserine + succinyl-CoA → O-succinyl-L-homoserine + CoA  (cytosol)
   Genes: ECIAI1_4233

2. cystathionine gamma-synthase
   O-succinyl-L-homoserine + L-cysteine ⇌ L-cystathionine + H+ + succinate  (cytosol)
   Genes: ECIAI1_4148

3. beta-cystathionase
   L-cystathionine + H2O → L-homocysteine + pyruvate + ammonium  (cytosol)
   Genes: ECIAI1_3156

4. 5-methyltetrahydropteroyltriglutamate-- homocysteine methyltransferase
   5-methyltetrahydropteroyl tri-L-glutamate + L-homocysteine → tetrahydropteroyl tri-L-glutamate + L-methionine  (cytosol)
   Genes: ECIAI1_4024

5. regulator for metE and MetH
   L-homocysteine + a 5-methyltetrahydrofolate → L-methionine + a tetrahydrofolate  (cytosol)
   Genes: (ECIAI1_4241) or (ECIAI1_4023)

Subsystem: L-methionine biosynthesis I